One subsystem of Latilactobacillus_curvatus_ELA214388_testmultiplegenomes (TheMEMOLab/SalmonMicrobialGenomeAtlas_SMGA), a genome-scale metabolic model of Latilactobacillus curvatus: 6 reactions and 1 gene.

reaction | equation | compartment | EC | gene rule | PMID
acyl-[acyl-carrier-protein] synthetase (n-C14:0) | acyl carrier protein + ATP + tetradecanoate (n-C14:0) → AMP + Myristoyl-ACP (n-C14:0ACP) + Diphosphate | cytosol | 6.2.1.20 | - | -
acyl-[acyl-carrier-protein] synthetase  (n-C14:1) | acyl carrier protein + ATP + tetradecenoate (n-C14:1) → AMP + Diphosphate + cis-tetradec-7-enoyl-[acyl-carrier protein] (n-C14:1) | cytosol | 6.2.1.20 | Latilactobacillus_curvatus_ELA214388__testmultiplegenomes.RAST.CDS.961 | -
acyl-[acyl-carrier-protein] synthetase  (n-C16:1) | acyl carrier protein + ATP + Hexadecenoate (n-C16:1) → AMP + cis-hexadec-9-enoyl-[acyl-carrier protein] (n-C16:1) + Diphosphate | cytosol | - | Latilactobacillus_curvatus_ELA214388__testmultiplegenomes.RAST.CDS.961 | -
acyl-[acyl-carrier-protein] synthetase  (n-C12:0) | acyl carrier protein + ATP + laurate → AMP + Dodecanoyl-ACP (n-C12:0ACP) + Diphosphate | cytosol | 6.2.1. | Latilactobacillus_curvatus_ELA214388__testmultiplegenomes.RAST.CDS.961 | -
3-hydroxy-myristoyl-ACP synthesis | Dodecanoyl-ACP (n-C12:0ACP) + 2 H+ + Malonyl-[acyl-carrier protein] + NADPH → (R)-3-Hydroxytetradecanoyl-[acyl-carrier protein] + acyl carrier protein + CO2 + NADP+ | cytosol | - | - | -
acyl-[acyl-carrier-protein] synthetase  (n-C10:0) | acyl carrier protein + ATP + Decanoate (n-C10:0) → AMP + Decanoyl-ACP (n-C10:0ACP) + Diphosphate | cytosol | 6.2.1.20 | Latilactobacillus_curvatus_ELA214388__testmultiplegenomes.RAST.CDS.961 | -

Subsystem: Fatty acid synthesis